# De Novo Triacylglycerol Biosynthesis TG(8:0/i-12:0/i-17:0) (SMP0102982, PW104022)

Organism: Mus musculus
Category: Metabolic
Propagated by homology from PW038442

## Summary
A triglyceride (TG, triacylglycerol, TAG, or triacylglyceride) is an ester derived from glycerol and three fatty acids. Triglycerides are the main constituents of body fat in humans and other animals, as well as vegetable fat. They are also present in the blood to enable the bidirectional transference of adipose fat and blood glucose from the liver, and are a major component of human skin oils (Wikipedia). De novo biosynthesis of triglycerides is also known as the phosphatidic acid pathway, and it is mainly associated with the liver and adipose tissue. All membrane-localized enzymes are coloured dark green in the image. First, dihydroxyacetone phosphate (or glycerone phosphate) from glycolysis is used by the cytosolic enzyme glycerol-3-phosphate dehydrogenase [NAD(+)] to synthesize sn-glycerol 3-phosphate. Second, the mitochondrial outer membrane enzyme glycerol-3-phosphate acyltransferase esterifies an acyl-group to the sn-1 position of sn-glycerol 3-phosphate to form 1-acyl-sn-glycerol 3-phosphate (lysophosphatidic acid or LPA). The next three steps are localized to the endoplasmic reticulum membrane. The enzyme 1-acyl-sn-glycerol-3-phosphate acyltransferase converts LPA into phosphatidic acid (1,2-diacyl-sn-glycerol 3-phosphate) by esterifying an acyl-group to the sn-2 position of the glycerol backbone. Next, magnesium-dependent phosphatidate phosphatase catalyzes the conversion of phosphatidic acid into diacylglycerol. Last, the enzyme diacylglycerol O-acyltransferase synthesizes triacylglycerol from diacylglycerol and a fatty acyl-CoA.

## Proteins
Diacylglycerol O-acyltransferase 1 (Dgat1, Q9Z2A7); Glycerol-3-phosphate acyltransferase 1, mitochondrial (Gpam, Q61586); Phosphatidate phosphatase LPIN1 (Lpin1, Q91ZP3); 1-acyl-sn-glycerol-3-phosphate acyltransferase beta (Agpat2, Q8K3K7); Glycerol-3-phosphate dehydrogenase [NAD(+)], cytoplasmic (Gpd1, P13707)

## Metabolites
Coenzyme A; DG(8:0/i-12:0/0:0); Dihydroxyacetone phosphate; Glycerol 3-phosphate; Hydrogen Ion; Isododecanoyl-CoA; Isoheptadecanoyl-CoA; LPA(8:0/0:0); NAD; NADH; Octanoyl-CoA; PA(8:0/i-12:0); Phosphate; TG(8:0/i-12:0/i-17:0); Water

## Reactions and transport
1. NADH + Dihydroxyacetone phosphate + Hydrogen Ion => NAD + Glycerol 3-phosphate; catalyst: Glycerol-3-phosphate dehydrogenase [NAD(+)], cytoplasmic (Gpd1)
2. Octanoyl-CoA + Glycerol 3-phosphate => Coenzyme A + LPA(8:0/0:0); catalyst: Glycerol-3-phosphate acyltransferase 1, mitochondrial (Gpam)
3. Transport: LPA(8:0/0:0) [Mitochondrial Outer Membrane] => LPA(8:0/0:0) [Endoplasmic Reticulum Membrane]
4. LPA(8:0/0:0) + Isododecanoyl-CoA => Coenzyme A + PA(8:0/i-12:0); catalyst: 1-acyl-sn-glycerol-3-phosphate acyltransferase beta (Agpat2)
5. Water + PA(8:0/i-12:0) => DG(8:0/i-12:0/0:0) + Phosphate; catalyst: Phosphatidate phosphatase LPIN1 (Lpin1)
6. Isoheptadecanoyl-CoA + DG(8:0/i-12:0/0:0) => Coenzyme A + TG(8:0/i-12:0/i-17:0); catalyst: Diacylglycerol O-acyltransferase 1 (Dgat1)

## Linked pathways
Glycolysis via Dihydroxyacetone phosphate

## References
PMID 8944226